A KEGG organism pathway
Organism: Dictyoglomus thermophilum (Prokaryotes > Bacteria > Dictyoglomota > Dictyoglomus)
Projected from a reference pathway through KEGG orthologs, so not all of it need apply to this organism.

[Reaction sequence 1 (genes listed for only part of it)]
1) IMP => Xanthosine 5'-phosphate. IMP + NAD+ + H2O <=> Xanthosine 5'-phosphate + NADH + H+ (R01130, EC 1.1.1.205). Catalysed by IMP dehydrogenase: guaB (DICTH_0584).
2) Xanthosine 5'-phosphate => GMP. ATP + Xanthosine 5'-phosphate + Ammonia <=> AMP + Diphosphate + GMP (R01230, EC 6.3.5.2). Catalysed by GMP synthase (glutamine-hydrolysing): DICTH_1433. Alternatively: ATP + Xanthosine 5'-phosphate + L-Glutamine + H2O <=> AMP + Diphosphate + GMP + L-Glutamate (R01231, EC 6.3.5.2). Catalysed by GMP synthase (glutamine-hydrolysing): DICTH_1433.
3) GMP <=> GDP. ATP + GMP <=> ADP + GDP (R00332, EC 2.7.4.8). Catalysed by guanylate kinase: DICTH_1338.
4) GDP <=> GTP. Reaction R00330. No gene is listed for this step.

[Reaction sequence 2 (genes listed for only part of it)]
1) UDP <=> dUDP. dUDP + Thioredoxin disulfide + H2O <=> Thioredoxin + UDP (R02018, EC 1.17.4.1). Catalysed by ribonucleoside-diphosphate reductase alpha chain: DICTH_1274.
2) dUDP <=> dUTP. Reaction R02331. No gene is listed for this step.
3) dUTP => dUMP. dUTP + H2O <=> dUMP + Diphosphate (R02100, EC 3.6.1.23). Catalysed by dUTP diphosphatase: DICTH_0673.
4) dUMP => dTMP. 5,10-Methylenetetrahydrofolate + dUMP + NADPH + H+ <=> Tetrahydrofolate + dTMP + NADP+ (R06613, EC 2.1.1.148). Catalysed by thymidylate synthase (FAD): thyX (DICTH_0644).
5) dTMP => dTDP. ATP + dTMP <=> ADP + dTDP (R02094, EC 2.7.4.9). Catalysed by dTMP kinase: tmk (DICTH_0630).
6) dTDP <=> dTTP. Reaction R02093. No gene is listed for this step.

[Reaction sequence 3 (genes listed for only part of it)]
1) AMP => IMP. Reaction R00181. No gene is listed for this step.
2) IMP => Inosine. IMP + H2O <=> Inosine + Orthophosphate (R01126, EC 3.1.3.5). Catalysed by 5'/3'-nucleotidase: surE (DICTH_0980).
3) From the substrate of step 1: AMP => Adenosine. AMP + H2O <=> Adenosine + Orthophosphate (R00183, EC 3.1.3.5). Catalysed by 5'/3'-nucleotidase: surE.
4) Adenosine => Inosine. Adenosine + H2O <=> Inosine + Ammonia (R01560, EC 3.5.4.4). Catalysed by purine-nucleoside/S-methyl-5'-thioadenosine phosphorylase / adenosine deaminase: DICTH_1125.
5) Inosine <=> Hypoxanthine. Inosine + Orthophosphate <=> Hypoxanthine + alpha-D-Ribose 1-phosphate (R01863, EC 2.4.2.1). Catalysed by purine-nucleoside/S-methyl-5'-thioadenosine phosphorylase / adenosine deaminase: DICTH_1125.
6) Hypoxanthine => Xanthine. Reaction R01768 or R01769. No gene is listed for this step.
7) Xanthine => Urate. Reaction R02103 or R02107. No gene is listed for this step.

[Reaction sequence 4 (genes listed for only part of it)]
1) IMP => N6-(1,2-Dicarboxyethyl)-AMP. GTP + IMP + L-Aspartate <=> GDP + Orthophosphate + N6-(1,2-Dicarboxyethyl)-AMP (R01135, EC 6.3.4.4). Catalysed by adenylosuccinate synthase: purA (DICTH_0822).
2) N6-(1,2-Dicarboxyethyl)-AMP => AMP. N6-(1,2-Dicarboxyethyl)-AMP <=> Fumarate + AMP (R01083, EC 4.3.2.2). Catalysed by adenylosuccinate lyase: purB (DICTH_1317).
3) AMP <=> ADP. ATP + AMP <=> 2 ADP (R00127, EC 2.7.4.3). Catalysed by adenylate kinase: DICTH_0857.
4) ADP <=> ATP. Reaction R00331. No gene is listed for this step.

[Reaction sequence 5 (genes listed for only part of it)]
1) UMP <=> UDP. ATP + UMP <=> ADP + UDP (R00158, EC 2.7.4.22). Catalysed by uridylate kinase: pyrH (DICTH_1076).
2) UDP <=> UTP. Reaction R00156. No gene is listed for this step.
3) UTP => CTP. ATP + UTP + Ammonia <=> ADP + Orthophosphate + CTP (R00571, EC 6.3.4.2). Catalysed by CTP synthase: pyrG (DICTH_1209). Alternatively: ATP + UTP + L-Glutamine + H2O <=> ADP + Orthophosphate + CTP + L-Glutamate (R00573, EC 6.3.4.2). Catalysed by CTP synthase: pyrG.
4) CTP <=> CDP. Reaction R00570. No gene is listed for this step.

[Reaction sequence 6 (genes listed for only part of it)]
1) GMP => Guanosine. GMP + H2O <=> Guanosine + Orthophosphate (R01227, EC 3.1.3.5). Catalysed by 5'/3'-nucleotidase: surE.
2) Guanosine <=> Guanine. Guanosine + Orthophosphate <=> Guanine + alpha-D-Ribose 1-phosphate (R02147, EC 2.4.2.1). Catalysed by purine-nucleoside/S-methyl-5'-thioadenosine phosphorylase / adenosine deaminase: DICTH_1125.
3) Guanine => Xanthine. Reaction R01676. No gene is listed for this step.
4) Xanthine => Urate. Reaction R02103 or R02107. No gene is listed for this step.

[Further reactions]
ADP => dADP. dADP + Thioredoxin disulfide + H2O <=> Thioredoxin + ADP (R02017, EC 1.17.4.1). Catalysed by ribonucleoside-diphosphate reductase alpha chain: DICTH_1274.
GDP => dGDP. dGDP + Thioredoxin disulfide + H2O <=> GDP + Thioredoxin (R02019, EC 1.17.4.1). Catalysed by ribonucleoside-diphosphate reductase alpha chain: DICTH_1274.
CDP => dCDP. dCDP + Thioredoxin disulfide + H2O <=> Thioredoxin + CDP (R02024, EC 1.17.4.1). Catalysed by ribonucleoside-diphosphate reductase alpha chain: DICTH_1274.
Hypoxanthine => IMP. IMP + Diphosphate <=> Hypoxanthine + 5-Phospho-alpha-D-ribose 1-diphosphate (R01132, EC 2.4.2.8). Catalysed by hypoxanthine phosphoribosyltransferase: hpt (DICTH_1898).
dGTP => Deoxyguanosine. dGTP + H2O <=> Deoxyguanosine + Triphosphate (R01856, EC 3.1.5.1). Catalysed by dGTPase: DICTH_1201.
dGMP => Deoxyguanosine. dGMP + H2O <=> Deoxyguanosine + Orthophosphate (R01968, EC 3.1.3.5). Catalysed by 5'/3'-nucleotidase: surE.
Guanine => GMP. GMP + Diphosphate <=> Guanine + 5-Phospho-alpha-D-ribose 1-diphosphate (R01229, EC 2.4.2.8). Catalysed by hypoxanthine phosphoribosyltransferase: hpt.
dGMP <=> dGDP. ATP + dGMP <=> ADP + dGDP (R02090, EC 2.7.4.8). Catalysed by guanylate kinase: DICTH_1338.
Uracil => UMP. UMP + Diphosphate <=> Uracil + 5-Phospho-alpha-D-ribose 1-diphosphate (R00966, EC 2.4.2.9). Catalysed by uracil phosphoribosyltransferase: upp (DICTH_0653); pyrimidine operon attenuation protein / uracil phosphoribosyltransferase: DICTH_1466.
UMP => Uridine. UMP + H2O <=> Uridine + Orthophosphate (R00963, EC 3.1.3.5). Catalysed by 5'/3'-nucleotidase: surE.
Uridine => UMP. ATP + Uridine <=> ADP + UMP (R00964, EC 2.7.1.48). Catalysed by uridine kinase: DICTH_1732.
Uridine => UMP. GTP + Uridine <=> GDP + UMP (R00968, EC 2.7.1.48). Catalysed by uridine kinase: DICTH_1732.
Uridine <=> Uracil. Uridine + Orthophosphate <=> Uracil + alpha-D-Ribose 1-phosphate (R01876, EC 2.4.2.2). Catalysed by pyrimidine-nucleoside phosphorylase: DICTH_1361.
CMP => Cytidine. CMP + H2O <=> Cytidine + Orthophosphate (R00511, EC 3.1.3.5). Catalysed by 5'/3'-nucleotidase: surE.
Cytidine => CMP. ATP + Cytidine <=> ADP + CMP (R00513, EC 2.7.1.48). Catalysed by uridine kinase: DICTH_1732.
Cytidine => CMP. GTP + Cytidine <=> GDP + CMP (R00517, EC 2.7.1.48). Catalysed by uridine kinase: DICTH_1732.
Cytidine => Uridine. Cytidine + H2O <=> Uridine + Ammonia (R01878, EC 3.5.4.5). Catalysed by cytidine deaminase: cdd (DICTH_1208).
Cytidine <=> Cytosine. Cytidine + Orthophosphate <=> Cytosine + alpha-D-Ribose 1-phosphate (R02296, EC 2.4.2.2). Catalysed by pyrimidine-nucleoside phosphorylase: DICTH_1361.
dUMP => dUDP. ATP + dUMP <=> ADP + dUDP (R02098, EC 2.7.4.9). Catalysed by dTMP kinase: tmk.
dUMP => Deoxyuridine. dUMP + H2O <=> Deoxyuridine + Orthophosphate (R02102, EC 3.1.3.5). Catalysed by 5'/3'-nucleotidase: surE.
Deoxyuridine => dUMP. ATP + Deoxyuridine <=> ADP + dUMP (R02099, EC 2.7.1.21). Catalysed by thymidine kinase: tdk (DICTH_0645).
dCMP => Deoxycytidine. dCMP + H2O <=> Deoxycytidine + Orthophosphate (R01664, EC 3.1.3.5). Catalysed by 5'/3'-nucleotidase: surE.
Deoxycytidine => Deoxyuridine. Deoxycytidine + H2O <=> Deoxyuridine + Ammonia (R02485, EC 3.5.4.5). Catalysed by cytidine deaminase: cdd.
dCTP => dUTP. dCTP + H2O <=> dUTP + Ammonia (R02325, EC 3.5.4.13). Catalysed by dCTP deaminase: dcd (DICTH_1754).
dTMP => Thymidine. dTMP + H2O <=> Thymidine + Orthophosphate (R01569, EC 3.1.3.5). Catalysed by 5'/3'-nucleotidase: surE.
Thymidine => dTMP. ATP + Thymidine <=> ADP + dTMP (R01567, EC 2.7.1.21). Catalysed by thymidine kinase: tdk.
Thymidine <=> Thymine. Thymidine + Orthophosphate <=> Thymine + 2-Deoxy-D-ribose 1-phosphate (R01570, EC 2.4.2.2). Catalysed by pyrimidine-nucleoside phosphorylase: DICTH_1361.
dTTP => dTMP. dTTP + H2O <=> dTMP + Diphosphate (R11323, EC 3.6.1.-). Catalysed by nucleoside triphosphate pyrophosphatase: maf (DICTH_1299).
Adenosine <=> Adenine. Adenosine + Orthophosphate <=> Adenine + alpha-D-Ribose 1-phosphate (R01561, EC 2.4.2.1). Catalysed by purine-nucleoside/S-methyl-5'-thioadenosine phosphorylase / adenosine deaminase: DICTH_1125.
Xanthine => Xanthosine 5'-phosphate. Xanthosine 5'-phosphate + Diphosphate <=> Xanthine + 5-Phospho-alpha-D-ribose 1-diphosphate (R02142, EC 2.4.2.8). Catalysed by hypoxanthine phosphoribosyltransferase: hpt.
Xanthosine 5'-phosphate => Xanthosine. Xanthosine 5'-phosphate + H2O <=> Xanthosine + Orthophosphate (R02719, EC 3.1.3.5). Catalysed by 5'/3'-nucleotidase: surE.
ATP => ADP. ATP + H2O <=> ADP + Orthophosphate (R00086, EC 3.6.1.15). Catalysed by nucleoside-triphosphatase: DICTH_1472.
ATP => dATP. ATP + Formate <=> dATP + CO2 + H2O (R11634, EC 1.1.98.6). Catalysed by ribonucleoside-triphosphate reductase (formate): nrdD (DICTH_1590).
GTP => dGTP. GTP + Formate <=> dGTP + CO2 + H2O (R11633, EC 1.1.98.6). Catalysed by ribonucleoside-triphosphate reductase (formate): nrdD.
UTP => UMP. UTP + H2O <=> UMP + Diphosphate (R00662, EC 3.6.1.-). Catalysed by nucleoside triphosphate pyrophosphatase: maf.
UTP => dUTP. UTP + Formate <=> dUTP + CO2 + H2O (R11635, EC 1.1.98.6). Catalysed by ribonucleoside-triphosphate reductase (formate): nrdD.
CTP => CMP. CTP + H2O <=> CMP + Diphosphate (R00515, EC 3.6.1.-). Catalysed by nucleoside triphosphate pyrophosphatase: maf.
CTP => dCTP. CTP + Formate <=> dCTP + CO2 + H2O (R11636, EC 1.1.98.6). Catalysed by ribonucleoside-triphosphate reductase (formate): nrdD.
XTP => Xanthosine 5'-phosphate. XTP + H2O <=> Xanthosine 5'-phosphate + Diphosphate (R02720, EC 3.6.1.66). Catalysed by XTP/dITP diphosphohydrolase: rdgB (DICTH_1222).
dITP => 2'-Deoxyinosine 5'-phosphate. dITP + H2O <=> 2'-Deoxyinosine 5'-phosphate + Diphosphate (R03531, EC 3.6.1.66). Catalysed by XTP/dITP diphosphohydrolase: rdgB.
2'-Deoxyinosine 5'-phosphate => Deoxyinosine. 2'-Deoxyinosine 5'-phosphate + H2O <=> Deoxyinosine + Orthophosphate (R12958, EC 3.1.3.5). Catalysed by 5'/3'-nucleotidase: surE.
dAMP <=> dADP. ATP + dAMP <=> ADP + dADP (R01547, EC 2.7.4.3). Catalysed by adenylate kinase: DICTH_0857.
dAMP => Deoxyadenosine. dAMP + H2O <=> Deoxyadenosine + Orthophosphate (R02088, EC 3.1.3.5). Catalysed by 5'/3'-nucleotidase: surE.

The pathway described above: Nucleotide metabolism - Dictyoglomus thermophilum
KEGG pathway dth01232
Class: Pathway map
